# Tryptophan metabolism - Thauera humireducens SgZ-1
KEGG pathway thu00380
Organism: Thauera humireducens SgZ-1 (Prokaryotes > Bacteria > Betaproteobacteria > Thauera)
Genes are placed on KEGG's reference pathway by orthology. The organism may not use every step.
Class: Metabolism > Amino acid metabolism

Reactions:
  2-Aminomuconate semialdehyde => 2-Aminomuconate. 2-Aminomuconate semialdehyde + NAD+ + H2O <=> 2-Aminomuconate + H+ + NADH (R03889, EC 1.2.1.32). Catalysed by aminomuconate-semialdehyde/2-hydroxymuconate-6-semialdehyde dehydrogenase: AC731_001805.
  3-Hydroxyanthranilate => Cinnavalininate. 2 3-Hydroxyanthranilate + 4 Oxygen <=> Cinnavalininate + 2 Superoxide + 2 Hydrogen peroxide + 2 H+ (R02670, EC 1.11.1.21). Catalysed by catalase-peroxidase: AC731_009635.
  (Indol-3-yl)acetamide => Indole-3-acetate. (Indol-3-yl)acetamide + H2O <=> Indole-3-acetate + Ammonia (R03096, EC 3.5.1.4). Catalysed by amidase: AC731_008465, amiE (AC731_016300).
  2-Oxoadipate => Glutaryl-CoA. 2-Oxoadipate + CoA + NAD+ <=> Glutaryl-CoA + CO2 + NADH + H+ (R01933, EC 1.2.1.-). Catalysed by dihydrolipoyl dehydrogenase: AC731_001360, AC731_003335; 2-oxoglutarate dehydrogenase E2 component (dihydrolipoamide succinyltransferase): AC731_003330.
  Crotonoyl-CoA => (S)-3-Hydroxybutanoyl-CoA. (S)-3-Hydroxybutanoyl-CoA <=> Crotonoyl-CoA + H2O (R03026, EC 4.2.1.17). Catalysed by enoyl-CoA hydratase: AC731_008815, AC731_017945; 3-hydroxyacyl-CoA dehydrogenase / enoyl-CoA hydratase / 3-hydroxybutyryl-CoA epimerase: AC731_008120, AC731_017405.
  (S)-3-Hydroxybutanoyl-CoA => Acetoacetyl-CoA. (S)-3-Hydroxybutanoyl-CoA + NAD+ <=> Acetoacetyl-CoA + NADH + H+ (R01975, EC 1.1.1.35). Catalysed by 3-hydroxyacyl-CoA dehydrogenase / enoyl-CoA hydratase / 3-hydroxybutyryl-CoA epimerase: AC731_008120, AC731_017405.
  Acetoacetyl-CoA => Acetyl-CoA. 2 Acetyl-CoA <=> CoA + Acetoacetyl-CoA (R00238, EC 2.3.1.9). Catalysed by acetyl-CoA C-acetyltransferase: AC731_003960, AC731_008115, AC731_016765, AC731_017400.
